Nicotinate and nicotinamide metabolism in Enterococcus durans
Subsystem of 53345.74 (emmamglass/PATHGENN), a genome-scale metabolic model of Enterococcus durans. It holds 20 reactions and 22 genes.
The model file names no subsystems; reactions are grouped by the subsystem or pathway that their identifiers have in BiGG, VMH, KEGG or MetaCyc, so a group may be only a fragment of its pathway.
The model names genes by KEGG entries, such as scya:EJ357_22515. These are probably homologs, not this organism's own genes.

reaction | equation | compartment | EC | gene rule | PMID
Maleamate Amidohydrolase | Maleate + NH3 ⇌ Maleamate + H2O | cytosol | 3.5.1.107 | scya:EJ357_22515 | -
Rxnbwi-19.X | ATP + NAD ⇌ NADP + ADP + H+ | cytosol | 2.7.1.23 | edu:LIU_12870 | -
NAD diphosphatase | H2O + NAD → AMP + 2 H+ + Nicotinamide ribonucleotide | cytosol | 3.6.1.22, 3.6.1.9 | poc:NCTC13071_01717 | -
Nicotinamide ribonucleotide phosphohydrolase | Nicotinamide ribonucleotide + H2O ⇌ N-Ribosylnicotinamide + Phosphate | cytosol | 3.1.3.5 | bana:BARAN1_0251 or tco:Theco_1499 or gtn:GTNG_2933 | -
N-Ribosylnicotinamide:orthophosphate ribosyltransferase | Phosphate + N-Ribosylnicotinamide ⇌ H+ + Nicotinamide + Ribose 1-phosphate | cytosol | 2.4.2.1 | edu:LIU_01105 or edu:LIU_01100 | -
Nicotinamidase | Nicotinamide + H2O ⇌ Niacin + NH3 | cytosol | 3.5.1.19, 3.5.1.4 | tlt:OCC_10179 or carc:NY10_1468 or tep:TepRe1_1603 | -
Nicotinate Phosphoribosyltransferase | PPi + Nicotinate ribonucleotide ⇌ PRPP + Niacin | cytosol | 2.4.2.11 | aaxa:NCTC10138_01451 or edu:LIU_12555 | -
Nicotinate D-ribonucleoside:orthophosphate ribosyltransferase | Nicotinate D-ribonucleoside + Phosphate ⇌ H+ + Niacin + Ribose 1-phosphate | cytosol | 2.4.2.1 | edu:LIU_01105 or edu:LIU_01100 | -
N-ribosylnicotinamide ribohydrolase | H2O + N-Ribosylnicotinamide → H+ + Nicotinamide + beta-D-Ribofuranose | cytosol | 3.2.2.-, 3.2.2.1 | edu:LIU_11115 | -
ATP:N-ribosylnicotinamide 5'-phosphotransferase | ATP + N-Ribosylnicotinamide ⇌ ADP + H+ + Nicotinamide ribonucleotide | cytosol | 2.7.1.22 | smf:Smon_0517 | -
Atp:Nicotinamide-Nucleotide Adenylyltransferase, Nucleus | ATP + Nicotinamide ribonucleotide ⇌ NAD + PPi | cytosol | 2.7.7.1, 2.7.7.18 | cpro:CPRO_05830 or edu:LIU_05830 or mul:MUL_3692 or smf:Smon_0517 | -
Nicotinamide-D-ribonucleotide amidohydrolase | H2O + Nicotinamide ribonucleotide ⇌ NH3 + Nicotinate ribonucleotide | cytosol | 3.5.1.42 | edu:LIU_02095 | -
Nicotinate D-ribonucleotide phosphohydrolase | Nicotinate ribonucleotide + H2O → Nicotinate D-ribonucleoside + Phosphate | cytosol | 3.1.3.5 | bana:BARAN1_0251 or tco:Theco_1499 or gtn:GTNG_2933 | -
Atp:Nicotinamide-Nucleotide Adenylyltransferase, Nucleus | ATP + Nicotinate ribonucleotide → Deamido-NAD + PPi | cytosol | 2.7.7.1, 2.7.7.18 | cpro:CPRO_05830 or edu:LIU_05830 or mul:MUL_3692 or smf:Smon_0517 | -
Deamino-NAD+ nucleotidohydrolase | H2O + Deamido-NAD ⇌ AMP + 2 H+ + Nicotinate ribonucleotide | cytosol | 3.6.1.22, 3.6.1.9 | poc:NCTC13071_01717 | -
Nicotinate-Nucleotide:Pyrophosphate Phosphoribosyltransferase (Carboxylating) | CO2 + PPi + Nicotinate ribonucleotide → H+ + PRPP + Quinolinate | cytosol | 2.4.2.19 | - | -
Glycerone Phosphate:Iminosuccinate Alkyltransferase (Cyclizing) | 2 H2O + Phosphate + H+ + Quinolinate → Glycerone-phosphate + Iminoaspartate | cytosol | 2.5.1.72 | - | -
Quinolinate Synthase | Iminoaspartate + Glycerone-phosphate → 2 H2O + Phosphate + H+ + Quinolinate | cytosol | 2.5.1.72 | edu:LIU_12075 | -
Nad(+) Synthetase | ATP + NH3 + Deamido-NAD → NAD + PPi + AMP + 2 H+ | cytosol | 6.3.1.5, 6.3.5.1 | edu:LIU_12550 | -
L-Aspartate Oxidase | O2 + L-Aspartate → H2O2 + Iminoaspartate | cytosol | 1.4.3.16 | mps:MPTP_0899 | -

Genes: bana:BARAN1_0251, tco:Theco_1499, gtn:GTNG_2933, tlt:OCC_10179, carc:NY10_1468, tep:TepRe1_1603, scya:EJ357_22515, aaxa:NCTC10138_01451, edu:LIU_12555, cpro:CPRO_05830, edu:LIU_05830, mul:MUL_3692, smf:Smon_0517, edu:LIU_01105, edu:LIU_01100, edu:LIU_12870, poc:NCTC13071_01717, edu:LIU_12550, edu:LIU_02095, edu:LIU_11115, edu:LIU_12075, mps:MPTP_0899